De Novo Triacylglycerol Biosynthesis TG(18:1(11Z)/18:2(9Z,12Z)/20:2(11Z,14Z)) (SMP0074900, PW075916)

Organism: Bos taurus
Category: Metabolic

Reactions
1. NADH + Dihydroxyacetone phosphate + Hydrogen Ion => NAD + Glycerol 3-phosphate; catalysed by Glycerol-3-phosphate dehydrogenase [NAD(+)], cytoplasmic (GPD1)
2. Glycerol 3-phosphate + cis-Vaccenoyl-CoA => Coenzyme A + LPA(18:1(11Z)/0:0); catalysed by Dihydroxyacetone phosphate acyltransferase (GNPAT)
3. Transport: LPA(18:1(11Z)/0:0) [Mitochondrial Outer Membrane] => LPA(18:1(11Z)/0:0) [Endoplasmic Reticulum Membrane]
4. Linoleoyl-CoA + LPA(18:1(11Z)/0:0) => Coenzyme A + PA(18:1(11Z)/18:2(9Z,12Z)); catalysed by 1-acyl-sn-glycerol-3-phosphate acyltransferase alpha (AGPAT1)
5. Water + PA(18:1(11Z)/18:2(9Z,12Z)) => DG(18:1(11Z)/18:2(9Z,12Z)/0:0) + Phosphate; catalysed by Lipin 1 (LPIN1)
6. DG(18:1(11Z)/18:2(9Z,12Z)/0:0) + Eicosadienoyl-CoA => Coenzyme A + TG(18:1(11Z)/18:2(9Z,12Z)/20:2(11Z,14Z)); catalysed by Diacylglycerol O-acyltransferase 1 (DGAT1)

Linked pathways
Glycolysis via Dihydroxyacetone phosphate

Proteins
Glycerol-3-phosphate dehydrogenase [NAD(+)], cytoplasmic (GPD1, Q5EA88); Dihydroxyacetone phosphate acyltransferase (GNPAT, A4IF87); Lipin 1 (LPIN1, E1BPE8); Diacylglycerol O-acyltransferase 1 (DGAT1, Q8MK44); 1-acyl-sn-glycerol-3-phosphate acyltransferase alpha (AGPAT1, Q95JH2)

Metabolites
Coenzyme A; DG(18:1(11Z)/18:2(9Z,12Z)/0:0); Dihydroxyacetone phosphate; Eicosadienoyl-CoA; Glycerol 3-phosphate; Hydrogen Ion; LPA(18:1(11Z)/0:0); Linoleoyl-CoA; NAD; NADH; PA(18:1(11Z)/18:2(9Z,12Z)); Phosphate; TG(18:1(11Z)/18:2(9Z,12Z)/20:2(11Z,14Z)); Water; cis-Vaccenoyl-CoA

Summary
A triglyceride (TG, triacylglycerol, TAG, or triacylglyceride) is an ester derived from glycerol and three fatty acids. Triglycerides are the main constituents of body fat in humans and other animals, as well as vegetable fat. They are also present in the blood to enable the bidirectional transference of adipose fat and blood glucose from the liver, and are a major component of human skin oils (Wikipedia). De novo biosynthesis of triglycerides is also known as the phosphatidic acid pathway, and it is mainly associated with the liver and adipose tissue. All membrane-localized enzymes are coloured dark green in the image. First, dihydroxyacetone phosphate (or glycerone phosphate) from glycolysis is used by the cytosolic enzyme glycerol-3-phosphate dehydrogenase [NAD(+)] to synthesize sn-glycerol 3-phosphate. Second, the mitochondrial outer membrane enzyme glycerol-3-phosphate acyltransferase esterifies an acyl-group to the sn-1 position of sn-glycerol 3-phosphate to form 1-acyl-sn-glycerol 3-phosphate (lysophosphatidic acid or LPA). The next three steps are localized to the endoplasmic reticulum membrane. The enzyme 1-acyl-sn-glycerol-3-phosphate acyltransferase converts LPA into phosphatidic acid (1,2-diacyl-sn-glycerol 3-phosphate) by esterifying an acyl-group to the sn-2 position of the glycerol backbone. Next, magnesium-dependent phosphatidate phosphatase catalyzes the conversion of phosphatidic acid into diacylglycerol. Last, the enzyme diacylglycerol O-acyltransferase synthesizes triacylglycerol from diacylglycerol and a fatty acyl-CoA.